BiGGr 562_13755: Nucleotide Salvage Pathway
Organism: Escherichia coli (genome 562.13755)
128 reactions and 84 genes.
The model file names no subsystems; reactions are grouped by the subsystem or pathway that their identifiers have in BiGG, VMH, KEGG or MetaCyc, so a group may be only a fragment of its pathway.

1. Ap5A hydrolase, EC 3.6.1.61
   P(1),P(5)-bis(5'-adenosyl) pentaphosphate(5-) + H2O -> ADP(3-) + ATP(4-) + 2 hydron  (cytosol)
   Genes: LKEBDBAN_03899

2. nucleoside-diphosphate kinase (ATP:dGDP), EC 2.7.4.6
   ATP(4-) + dGDP(3-) <-> ADP(3-) + dGTP(4-)  (cytosol)
   Genes: LKEBDBAN_04313 or LKEBDBAN_01871

3. nucleoside-diphosphate kinase (ATP:dUDP), EC 2.7.4.6
   ATP(4-) + dUDP(3-) <-> ADP(3-) + dUTP(4-)  (cytosol)
   Genes: LKEBDBAN_04313 or LKEBDBAN_01871

4. nucleoside-diphosphate kinase (ATP:dADP), EC 2.7.4.6
   ATP(4-) + dADP(3-) <-> ADP(3-) + dATP(4-)  (cytosol)
   Genes: LKEBDBAN_04313 or LKEBDBAN_01871

5. adentylate kinase (ITP)
   adenosine 5'-monophosphate(2-) + ITP(4-) <-> ADP(3-) + IDP(3-)  (cytosol)
   Genes: LKEBDBAN_04313

6. UMP kinase, EC 2.7.4.14, 2.7.4.22, 2.7.4.4
   ATP(4-) + uridine 5'-monophosphate(2-) <-> ADP(3-) + UDP(3-)  (cytosol)
   Genes: LKEBDBAN_00267 or LKEBDBAN_04016

7. nucleoside-diphosphate kinase (ATP:dCDP), EC 2.7.4.6
   ATP(4-) + dCDP(3-) <-> ADP(3-) + dCTP(4-)  (cytosol)
   Genes: LKEBDBAN_04313 or LKEBDBAN_01871

8. adenylate kinase, EC 2.7.4.3
   adenosine 5'-monophosphate(2-) + ATP(4-) <-> 2 ADP(3-)  (cytosol)
   Genes: LKEBDBAN_04313

9. nucleoside-diphosphate kinase (ATP:UDP), EC 2.7.4.6
   ATP(4-) + UDP(3-) <-> ADP(3-) + UTP(4-)  (cytosol)
   Genes: LKEBDBAN_04313 or LKEBDBAN_01871

10. nucleoside-diphosphate kinase (ATP:CDP), EC 2.7.4.6
   ATP(4-) + CDP(3-) <-> ADP(3-) + CTP(4-)  (cytosol)
   Genes: LKEBDBAN_01871 or LKEBDBAN_04313

11. nucleoside-diphosphate kinase (ATP:dTDP), EC 2.7.4.6
   ATP(4-) + dTDP(3-) <-> ADP(3-) + dTTP(4-)  (cytosol)
   Genes: LKEBDBAN_04313 or LKEBDBAN_01871

12. deoxyguanylate kinase (dGMP:ATP), EC 2.7.4.12, 2.7.4.13, 2.7.4.8
   ATP(4-) + 2'-deoxyguanosine 5'-monophosphate(2-) <-> ADP(3-) + dGDP(3-)  (cytosol)
   Genes: LKEBDBAN_03081

13. dTMP kinase, EC 2.7.4.12, 2.7.4.13, 2.7.4.9
   ATP(4-) + dTMP(2-) <-> ADP(3-) + dTDP(3-)  (cytosol)
   Genes: LKEBDBAN_00452

14. nucleoside-diphosphate kinase (ATP:GDP), EC 2.7.4.6
   ATP(4-) + GDP(3-) <-> ADP(3-) + GTP(4-)  (cytosol)
   Genes: LKEBDBAN_04313 or LKEBDBAN_01871

15. adentylate kinase (GTP), EC 2.7.4.10, 2.7.4.4
   adenosine 5'-monophosphate(2-) + GTP(4-) <-> ADP(3-) + GDP(3-)  (cytosol)
   Genes: LKEBDBAN_04313

16. cytidylate kinase (CMP), EC 2.7.4.14, 2.7.4.25
   ATP(4-) + cytidine 5'-monophosphate(2-) <-> ADP(3-) + CDP(3-)  (cytosol)
   Genes: LKEBDBAN_00267

17. cytidylate kinase (dCMP), EC 2.7.4.13, 2.7.4.14, 2.7.4.25
   ATP(4-) + 2'-deoxycytosine 5'-monophosphate(2-) <-> ADP(3-) + dCDP(3-)  (cytosol)
   Genes: LKEBDBAN_00267

18. guanylate kinase (GMP:ATP), EC 2.7.4.8
   ATP(4-) + guanosine 5'-monophosphate(2-) <-> ADP(3-) + GDP(3-)  (cytosol)
   Genes: LKEBDBAN_03081

19. deoxyadenylate kinase, EC 2.7.4.11, 2.7.4.13, 2.7.4.3
   ATP(4-) + 2'-deoxyadenosine 5'-monophosphate(2-) <-> ADP(3-) + dADP(3-)  (cytosol)
   Genes: LKEBDBAN_04313

20. nucleoside-diphosphatase (GDP), EC 3.6.1.42, 3.6.1.5, 3.6.1.6
   GDP(3-) + H2O -> guanosine 5'-monophosphate(2-) + hydron + phosphate  (cytosol)
   Genes: LKEBDBAN_00488 or LKEBDBAN_03032

21. 5'-nucleotidase (GMP), EC 3.1.3.5
   guanosine 5'-monophosphate(2-) + H2O -> guanosine + phosphate  (cytosol)
   Genes: LKEBDBAN_02139 or LKEBDBAN_02799 or LKEBDBAN_02020 or LKEBDBAN_04545

22. purine-nucleoside phosphorylase (Guanosine), EC 2.4.2.1, 2.4.2.15
   guanosine + phosphate <-> guanine + alpha-D-ribose 1-phosphate(2-)  (cytosol)
   Genes: LKEBDBAN_01762 or LKEBDBAN_03832

23. guanine phosphoribosyltransferase, EC 2.4.2.22, 2.4.2.7, 2.4.2.8
   guanine + 5-O-phosphonato-alpha-D-ribofuranosyl diphosphate(5-) -> guanosine 5'-monophosphate(2-) + diphosphate(3-)  (cytosol)
   Genes: LKEBDBAN_03972 or LKEBDBAN_04115

24. nicotinate-nucleotide adenylyltransferase, EC 2.7.7.1, 2.7.7.18
   ATP(4-) + hydron + nicotinate D-ribonucleotide(2-) <-> deamido-NAD(2-) + diphosphate(3-)  (cytosol)
   Genes: LKEBDBAN_04513

25. purine-nucleoside phosphorylase (Deoxyguanosine), EC 2.4.2.1, 2.4.2.4
   2'-deoxyguanosine + phosphate <-> 2-deoxy-alpha-D-ribose 1-phosphate(2-) + guanine  (cytosol)
   Genes: LKEBDBAN_01762 or LKEBDBAN_03832

26. thymidine phosphorylase, EC 2.4.2.2, 2.4.2.4
   phosphate + thymidine <-> 2-deoxy-alpha-D-ribose 1-phosphate(2-) + thymine  (cytosol)
   Genes: LKEBDBAN_03830

27. purine-nucleoside phosphorylase (Deoxyinosine), EC 2.4.2.1, 2.4.2.4
   2'-deoxyinosine + phosphate <-> 2-deoxy-alpha-D-ribose 1-phosphate(2-) + hypoxanthine  (cytosol)
   Genes: LKEBDBAN_03832 or LKEBDBAN_01762

28. hypoxanthine phosphoribosyltransferase (Hypoxanthine), EC 2.4.2.8
   hypoxanthine + 5-O-phosphonato-alpha-D-ribofuranosyl diphosphate(5-) -> IMP(2-) + diphosphate(3-)  (cytosol)
   Genes: LKEBDBAN_04115 or LKEBDBAN_03972

29. 5'-nucleotidase (IMP), EC 3.1.3.5, 3.1.3.99
   H2O + IMP(2-) -> inosine + phosphate  (cytosol)
   Genes: LKEBDBAN_02139 or LKEBDBAN_02799

30. purine-nucleoside phosphorylase (Inosine), EC 2.4.2.1, 2.4.2.15
   inosine + phosphate <-> hypoxanthine + alpha-D-ribose 1-phosphate(2-)  (cytosol)
   Genes: LKEBDBAN_01762 or LKEBDBAN_03832

31. hypoxanthine dehydrogenase, EC 1.17.1.4
   H2O + hypoxanthine + NAD(1-) -> hydron + NADH(2-) + 7H-xanthine  (cytosol)
   Genes: LKEBDBAN_02265 and LKEBDBAN_02266 and LKEBDBAN_02267

32. Adenosine deaminase, EC 3.5.4.4
   adenosine + H2O + hydron -> inosine + ammonium  (cytosol)
   Genes: LKEBDBAN_00954

33. insosine kinase, EC 2.7.1.73
   ATP(4-) + inosine -> ADP(3-) + hydron + IMP(2-)  (cytosol)
   Genes: LKEBDBAN_04316

34. Deoxyadenosine deaminase, EC 3.5.4.4
   2'-deoxyadenosine + H2O + hydron -> 2'-deoxyinosine + ammonium  (cytosol)
   Genes: LKEBDBAN_00954

35. adenine deaminase, EC 3.5.4.2
   adenine + H2O + hydron -> hypoxanthine + ammonium  (cytosol)
   Genes: LKEBDBAN_03100

36. cytidine deaminase, EC 3.5.4.5
   cytidine + H2O + hydron -> ammonium + uridine  (cytosol)
   Genes: LKEBDBAN_01525

37. pyrimidine-nucleoside phosphorylase (uracil), EC 2.4.2.2, 2.4.2.3
   phosphate + uridine <-> alpha-D-ribose 1-phosphate(2-) + uracil  (cytosol)
   Genes: LKEBDBAN_03270

38. purine-nucleoside phosphorylase (Adenosine), EC 2.4.2.1
   adenosine + phosphate <-> adenine + alpha-D-ribose 1-phosphate(2-)  (cytosol)
   Genes: LKEBDBAN_03832

39. adenine phosphoribosyltransferase, EC 2.4.2.7, 2.4.2.8
   adenine + 5-O-phosphonato-alpha-D-ribofuranosyl diphosphate(5-) -> adenosine 5'-monophosphate(2-) + diphosphate(3-)  (cytosol)
   Genes: LKEBDBAN_04308

40. 5'-nucleotidase (AMP), EC 3.1.3.5
   adenosine 5'-monophosphate(2-) + H2O -> adenosine + phosphate  (cytosol)
   Genes: LKEBDBAN_02139 or LKEBDBAN_02020 or LKEBDBAN_02799 or LKEBDBAN_04545

41. adenosine kinase, EC 2.7.1.20, 2.7.1.74
   adenosine + ATP(4-) -> ADP(3-) + adenosine 5'-monophosphate(2-) + hydron  (cytosol)
   Genes: LKEBDBAN_04313

42. AMP nucleosidase, EC 3.2.2.4
   adenosine 5'-monophosphate(2-) + H2O -> adenine + D-ribofuranose 5-phosphate(2-)  (cytosol)
   Genes: LKEBDBAN_01317

43. deoxycytidine deaminase, EC 3.5.4.5
   2'-deoxycytidine + H2O + hydron -> 2'-deoxyuridine + ammonium  (cytosol)
   Genes: LKEBDBAN_01525

44. deoxyuridine kinase (ATP:Deoxyuridine), EC 2.7.1.145, 2.7.1.21
   ATP(4-) + 2'-deoxyuridine -> ADP(3-) + dUMP(2-) + hydron  (cytosol)
   Genes: LKEBDBAN_00613

45. thymidylate synthase, EC 2.1.1.45
   dUMP(2-) + (6R)-5,10-methylenetetrahydrofolate(2-) -> dihydrofolate(2-) + dTMP(2-)  (cytosol)
   Genes: LKEBDBAN_02215

46. 5'-nucleotidase (dTMP), EC 3.1.3.35, 3.1.3.5, 3.1.3.89
   dTMP(2-) + H2O -> phosphate + thymidine  (cytosol)
   Genes: LKEBDBAN_02139 or LKEBDBAN_03821 or LKEBDBAN_01661 or LKEBDBAN_02020

47. thymidine kinase (ATP:thymidine), EC 2.7.1.145, 2.7.1.21
   ATP(4-) + thymidine -> ADP(3-) + dTMP(2-) + hydron  (cytosol)
   Genes: LKEBDBAN_00613

48. dCTP deaminase, EC 3.5.4.13
   dCTP(4-) + H2O + hydron -> dUTP(4-) + ammonium  (cytosol)
   Genes: LKEBDBAN_01411

49. dUTP diphosphatase, EC 3.6.1.-, 3.6.1.23, 3.6.1.9
   dUTP(4-) + H2O -> dUMP(2-) + hydron + diphosphate(3-)  (cytosol)
   Genes: LKEBDBAN_03055 or LKEBDBAN_01624

50. 5'-nucleotidase (dUMP), EC 3.1.3.5, 3.1.3.89
   dUMP(2-) + H2O -> 2'-deoxyuridine + phosphate  (cytosol)
   Genes: LKEBDBAN_02139 or LKEBDBAN_03821 or LKEBDBAN_01661 or LKEBDBAN_02020

51. Cytosine deaminase, EC 3.5.4.1
   cytosine + H2O + hydron -> ammonium + uracil  (cytosol)
   Genes: LKEBDBAN_04182

52. uracil phosphoribosyltransferase, EC 2.4.2.9
   5-O-phosphonato-alpha-D-ribofuranosyl diphosphate(5-) + uracil -> diphosphate(3-) + uridine 5'-monophosphate(2-)  (cytosol)
   Genes: LKEBDBAN_01850

53. 5'-nucleotidase (UMP), EC 3.1.3.5
   H2O + uridine 5'-monophosphate(2-) -> phosphate + uridine  (cytosol)
   Genes: LKEBDBAN_02139 or LKEBDBAN_03821 or LKEBDBAN_04545

54. uridine kinase (GTP:Uridine), EC 2.7.1.48
   GTP(4-) + uridine -> GDP(3-) + hydron + uridine 5'-monophosphate(2-)  (cytosol)
   Genes: LKEBDBAN_01412

55. Pyruvate Kinase (Anaerobic, GTP forming), EC 2.7.1.40
   GDP(3-) + hydron + phosphonatoenolpyruvate -> GTP(4-) + pyruvate  (cytosol)
   Genes: LKEBDBAN_01184

56. Nucleoside triphosphate tripolyhydrolase
   GTP(4-) + H2O -> guanosine + triphosphate(4-)  (cytosol)
   Genes: LKEBDBAN_04007

57. guanosine kinase, EC 2.7.1.73
   ATP(4-) + guanosine -> ADP(3-) + guanosine 5'-monophosphate(2-) + hydron  (cytosol)
   Genes: LKEBDBAN_04316

58. dihydrouracil dehydrogenase (NAD), EC 1.3.1.1
   5,6-dihydrouracil + NAD(1-) <-> hydron + NADH(2-) + uracil  (cytosol)
   Genes: LKEBDBAN_01529 and LKEBDBAN_01528

59. 3-aminoacrylate hydrolase, EC 3.5.1.-
   (Z)-3-aminoacrylate + H2O + hydron -> 3-oxopropanoate + ammonium  (cytosol)
   Genes: LKEBDBAN_00368

60. malonic semialdehyde reductase, EC 1.1.1.-, 1.1.1.298
   hydron + 3-oxopropanoate + NADPH(4-) -> 3-hydroxypropionate + NADP(3-)  (cytosol)
   Genes: LKEBDBAN_00367 or LKEBDBAN_00904

61. Pyruvate Kinase (Anaerobic, CTP forming), EC 2.7.1.40
   CDP(3-) + hydron + phosphonatoenolpyruvate -> CTP(4-) + pyruvate  (cytosol)
   Genes: LKEBDBAN_01184

62. Nucleoside triphosphate pyrophosphorylase (ctp), EC 3.6.1.65, 3.6.1.8, 3.6.1.9
   CTP(4-) + H2O -> cytidine 5'-monophosphate(2-) + hydron + diphosphate(3-)  (cytosol)
   Genes: LKEBDBAN_01093 or LKEBDBAN_02169

63. 5'-nucleotidase (CMP), EC 3.1.3.5, 3.1.3.91
   cytidine 5'-monophosphate(2-) + H2O -> cytidine + phosphate  (cytosol)
   Genes: LKEBDBAN_02139 or LKEBDBAN_04545

64. cytidine kinase (ATP), EC 2.7.1.213, 2.7.1.48
   ATP(4-) + cytidine -> ADP(3-) + cytidine 5'-monophosphate(2-) + hydron  (cytosol)
   Genes: LKEBDBAN_01412

65. CMP nucleosidase, EC 3.2.2.10
   cytidine 5'-monophosphate(2-) + H2O -> cytosine + D-ribofuranose 5-phosphate(2-)  (cytosol)

66. Ap4A synthetase, EC 2.7.7
   2 ATP(4-) + hydron -> P(1),P(4)-bis(5'-adenosyl) tetraphosphate(4-) + diphosphate(3-)  (cytosol)
   Genes: LKEBDBAN_03594

67. Ap4A hydrolase, EC 3.6.1.41
   P(1),P(4)-bis(5'-adenosyl) tetraphosphate(4-) + H2O -> 2 ADP(3-) + 2 hydron  (cytosol)
   Genes: LKEBDBAN_03899

68. Pyruvate Kinase (Anaerobic, UTP forming), EC 2.7.1.40
   hydron + phosphonatoenolpyruvate + UDP(3-) -> pyruvate + UTP(4-)  (cytosol)
   Genes: LKEBDBAN_01184

69. Nucleoside triphosphate pyrophosphorylase (utp), EC 3.6.1.8, 3.6.1.9
   H2O + UTP(4-) -> hydron + diphosphate(3-) + uridine 5'-monophosphate(2-)  (cytosol)
   Genes: LKEBDBAN_02169 or LKEBDBAN_02661

70. Pyruvate Kinase (Anaerobic, dTTP forming)
   dTDP(3-) + hydron + phosphonatoenolpyruvate -> dTTP(4-) + pyruvate  (cytosol)
   Genes: LKEBDBAN_01184

71. Nucleoside triphosphate pyrophosphorylase (dttp), EC 3.6.1.19, 3.6.1.9
   dTTP(4-) + H2O -> dTMP(2-) + hydron + diphosphate(3-)  (cytosol)
   Genes: LKEBDBAN_02169 or LKEBDBAN_01624 or LKEBDBAN_02661

72. pyrimidine oxygenase
   hydron + NADH(2-) + dioxygen + uracil -> NAD(1-) + ureidoperacrylic acid  (cytosol)
   Genes: LKEBDBAN_00366 and LKEBDBAN_00371

73. xanthine dehydrogenase, EC 1.17.1.4
   H2O + NAD(1-) + 7H-xanthine -> hydron + NADH(2-) + 7H-purine-2,6,8-triol  (cytosol)
   Genes: LKEBDBAN_02265 and LKEBDBAN_02266 and LKEBDBAN_02267

74. dATP amine hydrolysis (spontaneous)
   dATP(4-) + H2O + hydron -> dITP(4-) + ammonium  (cytosol)
   Genes: none (spontaneous)

75. Nucleoside triphosphate pyrophosphorylase (ditp), EC 3.6.1.-, 3.6.1.66
   dITP(4-) + H2O -> 2'-deoxyinosine 5'-phosphate(2-) + hydron + diphosphate(3-)  (cytosol)
   Genes: LKEBDBAN_02357

76. 5'-nucleotidase (dIMP)
   2'-deoxyinosine 5'-phosphate(2-) + H2O -> 2'-deoxyinosine + phosphate  (cytosol)
   Genes: LKEBDBAN_02139 or LKEBDBAN_01661 or LKEBDBAN_02799 or LKEBDBAN_02020

77. ATP amine hydrolysis (spontaneous), EC 3.5.4.17, 3.5.4.18
   ATP(4-) + H2O + hydron -> ITP(4-) + ammonium  (cytosol)
   Genes: none (spontaneous)

78. nucleoside-triphosphatase (ITP), EC 3.6.1, 3.6.1.5
   H2O + ITP(4-) -> hydron + IDP(3-) + phosphate  (cytosol)
   Genes: LKEBDBAN_03626 or LKEBDBAN_03842

79. GTP amine hydrolysis (spontaneous)
   GTP(4-) + H2O + hydron -> ammonium + XTP(4-)  (cytosol)
   Genes: none (spontaneous)

80. nucleoside-triphosphatase (XTP), EC 3.6.1
   H2O + XTP(4-) -> hydron + phosphate + XDP(3-)  (cytosol)
   Genes: LKEBDBAN_03842

81. carbamate deaminase, EC 3.5.1.110, 4.2.1.104
   carbamate + 2 hydron -> CO2 + ammonium  (cytosol)
   Genes: none (spontaneous)

82. nucleoside-triphosphatase (dITP)
   dITP(4-) + H2O -> 2'-deoxyinosine 5'-diphosphate(3-) + hydron + phosphate  (cytosol)
   Genes: LKEBDBAN_03842

83. peroxyaminoacrylate reductase
   NADH(2-) + (Z)-3-aminoperacrylic acid -> (Z)-3-aminoacrylate + H2O + NAD(1-)  (cytosol)
   Genes: LKEBDBAN_00369

84. peroxyureidoacrylate hydrolase, EC 3.5.1.110
   H2O + ureidoperacrylic acid -> carbamate + hydron + (Z)-3-aminoperacrylic acid  (cytosol)
   Genes: LKEBDBAN_00370

85. nucleoside-triphosphatase (CTP), EC 3.6.1.15, 3.6.1.5
   CTP(4-) + H2O -> CDP(3-) + hydron + phosphate  (cytosol)
   Genes: LKEBDBAN_03626

86. nucleoside-diphosphatase (CDP), EC 3.6.1.5, 3.6.1.6
   CDP(3-) + H2O -> cytidine 5'-monophosphate(2-) + hydron + phosphate  (cytosol)
   Genes: LKEBDBAN_03032

87. nucleoside-triphosphatase (GTP), EC 3.6.1.15, 3.6.1.5, 3.6.5.1
   GTP(4-) + H2O -> GDP(3-) + hydron + phosphate  (cytosol)
   Genes: LKEBDBAN_03626 or LKEBDBAN_03787 or LKEBDBAN_02117 or LKEBDBAN_02316 or LKEBDBAN_01556 or LKEBDBAN_03003 or LKEBDBAN_03637

88. diguanylate cyclase
   2 GTP(4-) -> c-di-GMP(2-) + 2 diphosphate(3-)  (cytosol)
   Genes: LKEBDBAN_00720 or LKEBDBAN_01119 or LKEBDBAN_00900 or LKEBDBAN_00384 or LKEBDBAN_00845 or (LKEBDBAN_01413 and LKEBDBAN_04222 and LKEBDBAN_01279)

89. purine-nucleoside phosphorylase (Xanthosine), EC 2.4.2.-, 2.4.2.1
   phosphate + xanthosine <-> alpha-D-ribose 1-phosphate(2-) + 7H-xanthine  (cytosol)
   Genes: LKEBDBAN_01762

90. xanthine phosphoribosyltransferase, EC 2.4.2.22, 2.4.2.8
   5-O-phosphonato-alpha-D-ribofuranosyl diphosphate(5-) + 7H-xanthine -> diphosphate(3-) + 5'-xanthylate(2-)  (cytosol)
   Genes: LKEBDBAN_04115

91. 5'-nucleotidase (XMP), EC 3.1.3.5
   H2O + 5'-xanthylate(2-) -> phosphate + xanthosine  (cytosol)
   Genes: LKEBDBAN_02139

92. Xanthosine hydrolase, EC 3.2.2.1
   H2O + xanthosine -> D-ribofuranose + 7H-xanthine  (cytosol)
   Genes: LKEBDBAN_03879

93. Inosine hydrolase, EC 3.2.2.1, 3.2.2.2, 3.2.2.8
   H2O + inosine -> hypoxanthine + D-ribofuranose  (cytosol)
   Genes: LKEBDBAN_03879

94. Nucleoside triphosphate pyrophosphorylase (dctp), EC 3.6.1.12, 3.6.1.65, 3.6.1.9
   dCTP(4-) + H2O -> 2'-deoxycytosine 5'-monophosphate(2-) + hydron + diphosphate(3-)  (cytosol)
   Genes: LKEBDBAN_01624 or LKEBDBAN_02169 or LKEBDBAN_01093

95. 5'-nucleotidase (dCMP), EC 3.1.3.5, 3.1.3.89
   2'-deoxycytosine 5'-monophosphate(2-) + H2O -> 2'-deoxycytidine + phosphate  (cytosol)
   Genes: LKEBDBAN_02139 or LKEBDBAN_01661 or LKEBDBAN_02020

96. nucleoside-diphosphatase (UDP), EC 3.1.3.2, 3.6.1.5, 3.6.1.6
   H2O + UDP(3-) -> hydron + phosphate + uridine 5'-monophosphate(2-)  (cytosol)
   Genes: LKEBDBAN_03032

97. Nucleoside triphosphate pyrophosphorylase (datp), EC 3.6.1.19, 3.6.1.9
   dATP(4-) + H2O -> 2'-deoxyadenosine 5'-monophosphate(2-) + hydron + diphosphate(3-)  (cytosol)
   Genes: LKEBDBAN_01195 or LKEBDBAN_02169

98. 5'-nucleotidase (dAMP), EC 3.1.3.5, 3.1.3.89
   2'-deoxyadenosine 5'-monophosphate(2-) + H2O -> 2'-deoxyadenosine + phosphate  (cytosol)
   Genes: LKEBDBAN_02139 or LKEBDBAN_01661 or LKEBDBAN_02020

99. Nucleoside triphosphate pyrophosphorylase (dgtp), EC 3.6.1.-, 3.6.1.19, 3.6.1.9
   dGTP(4-) + H2O -> 2'-deoxyguanosine 5'-monophosphate(2-) + hydron + diphosphate(3-)  (cytosol)
   Genes: LKEBDBAN_03947 or LKEBDBAN_02169

100. 5'-nucleotidase (dGMP), EC 3.1.3.5, 3.1.3.89
   2'-deoxyguanosine 5'-monophosphate(2-) + H2O -> 2'-deoxyguanosine + phosphate  (cytosol)
   Genes: LKEBDBAN_02139 or LKEBDBAN_01661 or LKEBDBAN_02799 or LKEBDBAN_02020

101. Nucleoside triphosphate tripolyhydrolase, EC 3.1.5.1
   dGTP(4-) + H2O -> 2'-deoxyguanosine + triphosphate(4-)  (cytosol)
   Genes: LKEBDBAN_04007

102. Nucleoside triphosphate pyrophosphorylase (atp), EC 3.6.1.8, 3.6.1.9
   ATP(4-) + H2O -> adenosine 5'-monophosphate(2-) + hydron + diphosphate(3-)  (cytosol)
   Genes: LKEBDBAN_02169 or LKEBDBAN_00262

103. adenylate cyclase, EC 4.6.1.1
   ATP(4-) -> 3',5'-cyclic AMP(1-) + diphosphate(3-)  (cytosol)
   Genes: LKEBDBAN_03242

104. 3',5'-cyclic-nucleotide phosphodiesterase, EC 3.1.4.17, 3.1.4.53
   3',5'-cyclic AMP(1-) + H2O -> adenosine 5'-monophosphate(2-) + hydron  (cytosol)
   Genes: LKEBDBAN_00844 or LKEBDBAN_02453

105. Gp4G hydrolase
   P(1),P(4)-bis(5'-guanosyl) tetraphosphate(4-) + H2O -> 2 GDP(3-) + 2 hydron  (cytosol)
   Genes: LKEBDBAN_03899

106. nucleoside-triphosphatase (GTP) (periplasm), EC 3.6.1.15, 3.6.1.5, 3.6.5.1
   GTP(4-) + H2O -> GDP(3-) + hydron + phosphate  (periplasm)
   Genes: LKEBDBAN_00340

107. 5'-nucleotidase (dGMP), EC 3.1.3.5, 3.1.3.89
   2'-deoxyguanosine 5'-monophosphate(2-) + H2O -> 2'-deoxyguanosine + phosphate  (periplasm)
   Genes: LKEBDBAN_03521 or LKEBDBAN_04319

108. 2',3'-cyclic-nucleotide phosphodiesterase (UMP) (periplasm), EC 3.1.4.16
   2',3'-cyclic UMP(1-) + H2O -> 3'-UMP(2-) + hydron  (periplasm)
   Genes: LKEBDBAN_03684

109. 3'-nucleotidase (UMP) (periplasm), EC 3.1.3.6
   3'-UMP(2-) + H2O -> phosphate + uridine  (periplasm)
   Genes: LKEBDBAN_03684 or LKEBDBAN_04220

110. 2',3'-cyclic-nucleotide phosphodiesterase (CMP) (periplasm), EC 3.1.4.16
   2',3'-cyclic CMP(1-) + H2O -> 3'-CMP(2-) + hydron  (periplasm)
   Genes: LKEBDBAN_03684

111. 3'-nucleotidase (CMP) (periplasm), EC 3.1.3.6
   3'-CMP(2-) + H2O -> cytidine + phosphate  (periplasm)
   Genes: LKEBDBAN_03684 or LKEBDBAN_04220 or LKEBDBAN_04220

112. 2',3'-cyclic-nucleotide phosphodiesterase (GMP) (periplasm), EC 3.1.4.16
   2',3'-cyclic GMP(1-) + H2O -> guanosine 3'-monophosphate(2-) + hydron  (periplasm)
   Genes: LKEBDBAN_03684

113. 3'-nucleotidase (GMP) (periplasm), EC 3.1.3.6
   guanosine 3'-monophosphate(2-) + H2O -> guanosine + phosphate  (periplasm)
   Genes: LKEBDBAN_03684 or LKEBDBAN_04220

114. 5'-nucleotidase (XMP), EC 3.1.3.5
   H2O + 5'-xanthylate(2-) -> phosphate + xanthosine  (periplasm)
   Genes: LKEBDBAN_03521 or LKEBDBAN_04319

115. 5'-nucleotidase (dUMP), EC 3.1.3.5, 3.1.3.89
   dUMP(2-) + H2O -> 2'-deoxyuridine + phosphate  (periplasm)
   Genes: LKEBDBAN_04319 or LKEBDBAN_03521

116. 5'-nucleotidase (UMP), EC 3.1.3.5
   H2O + uridine 5'-monophosphate(2-) -> phosphate + uridine  (periplasm)
   Genes: LKEBDBAN_03521 or LKEBDBAN_04319 or LKEBDBAN_04220

117. 5'-nucleotidase (dCMP), EC 3.1.3.5, 3.1.3.89
   2'-deoxycytosine 5'-monophosphate(2-) + H2O -> 2'-deoxycytidine + phosphate  (periplasm)
   Genes: LKEBDBAN_04319 or LKEBDBAN_03521

118. 5'-nucleotidase (CMP), EC 3.1.3.5, 3.1.3.91
   cytidine 5'-monophosphate(2-) + H2O -> cytidine + phosphate  (periplasm)
   Genes: LKEBDBAN_04319 or LKEBDBAN_03521 or LKEBDBAN_04220

119. 5'-nucleotidase (dTMP), EC 3.1.3.35, 3.1.3.5, 3.1.3.89
   dTMP(2-) + H2O -> phosphate + thymidine  (periplasm)
   Genes: LKEBDBAN_03521 or LKEBDBAN_04319

120. 5'-nucleotidase (dAMP), EC 3.1.3.5, 3.1.3.89
   2'-deoxyadenosine 5'-monophosphate(2-) + H2O -> 2'-deoxyadenosine + phosphate  (periplasm)
   Genes: LKEBDBAN_04319 or LKEBDBAN_03521

121. 5'-nucleotidase (AMP), EC 3.1.3.5
   adenosine 5'-monophosphate(2-) + H2O -> adenosine + phosphate  (periplasm)
   Genes: LKEBDBAN_04319 or LKEBDBAN_03521 or LKEBDBAN_04220

122. 5'-nucleotidase (GMP), EC 3.1.3.5
   guanosine 5'-monophosphate(2-) + H2O -> guanosine + phosphate  (periplasm)
   Genes: LKEBDBAN_04319 or LKEBDBAN_03521 or LKEBDBAN_04220

123. 5'-nucleotidase (dIMP) (periplasm)
   2'-deoxyinosine 5'-phosphate(2-) + H2O -> 2'-deoxyinosine + phosphate  (periplasm)
   Genes: LKEBDBAN_04319 or LKEBDBAN_03521

124. 2',3'-cyclic-nucleotide phosphodiesterase (AMP) (periplasm), EC 3.1.4.16
   2',3'-cyclic AMP(1-) + H2O -> 3'-AMP(2-) + hydron  (periplasm)
   Genes: LKEBDBAN_03684

125. 3'-nucleotidase (AMP) (periplasm), EC 3.1.3.6
   3'-AMP(2-) + H2O -> adenosine + phosphate  (periplasm)
   Genes: LKEBDBAN_03684 or LKEBDBAN_04220

126. 5'-nucleotidase (IMP), EC 3.1.3.5, 3.1.3.99
   H2O + IMP(2-) -> inosine + phosphate  (periplasm)
   Genes: LKEBDBAN_04319 or LKEBDBAN_03521

127. 3',5'-cyclic-nucleotide phosphodiesterase, EC 3.1.4.17, 3.1.4.35
   3',5'-cyclic GMP(1-) + H2O -> guanosine 5'-monophosphate(2-) + hydron  (cytosol)
   Genes: LKEBDBAN_00844

128. linear diguanylate phosphodiesterase
   pGpG(3-) + H2O -> 2 guanosine 5'-monophosphate(2-) + hydron  (cytosol)
   Genes: LKEBDBAN_00663

Genes: LKEBDBAN_04115, LKEBDBAN_03972, LKEBDBAN_04313, LKEBDBAN_01871, LKEBDBAN_03270, LKEBDBAN_00488, LKEBDBAN_03032, LKEBDBAN_03830, LKEBDBAN_03947, LKEBDBAN_02169, LKEBDBAN_01412, LKEBDBAN_04007, LKEBDBAN_03832, LKEBDBAN_01762, LKEBDBAN_02215, LKEBDBAN_00613, LKEBDBAN_04316, LKEBDBAN_02139, LKEBDBAN_03821, LKEBDBAN_04545, LKEBDBAN_01661, LKEBDBAN_02020, LKEBDBAN_00267, LKEBDBAN_04016, LKEBDBAN_01850, LKEBDBAN_02799, LKEBDBAN_04308, LKEBDBAN_00954, LKEBDBAN_03100, LKEBDBAN_03081, LKEBDBAN_00452, LKEBDBAN_01317, LKEBDBAN_01624, LKEBDBAN_01093, LKEBDBAN_00262, LKEBDBAN_02661, LKEBDBAN_01525, LKEBDBAN_01411, LKEBDBAN_04182, LKEBDBAN_04513, LKEBDBAN_03899, LKEBDBAN_03242, LKEBDBAN_03626, LKEBDBAN_03787, LKEBDBAN_02117, LKEBDBAN_02316, LKEBDBAN_01556, LKEBDBAN_03003, LKEBDBAN_03637, LKEBDBAN_00340, LKEBDBAN_03521, LKEBDBAN_04319, LKEBDBAN_03684, LKEBDBAN_04220, LKEBDBAN_02357, LKEBDBAN_03879, LKEBDBAN_01195, LKEBDBAN_02265, LKEBDBAN_02266, LKEBDBAN_02267, LKEBDBAN_03055, LKEBDBAN_00844, LKEBDBAN_02453, LKEBDBAN_03842, LKEBDBAN_01529, LKEBDBAN_01528, LKEBDBAN_00720, LKEBDBAN_01119, LKEBDBAN_00900, LKEBDBAN_00384, LKEBDBAN_00845, LKEBDBAN_01413, LKEBDBAN_04222, LKEBDBAN_01279, LKEBDBAN_00368, LKEBDBAN_00663, LKEBDBAN_00367, LKEBDBAN_00904, LKEBDBAN_01184, LKEBDBAN_00370, LKEBDBAN_03594, LKEBDBAN_00369, LKEBDBAN_00366, LKEBDBAN_00371